A KEGG organism pathway
Organism: Actinoplanes sp. L3-i22 (Prokaryotes > Bacteria > Actinomycetota > Actinoplanes)
Derived from the reference map by orthology, which does not show that the pathway is active here.
Only part of this genome's gene assignments is listed here.

## Genes
L3i22_059540: hypothetical protein [K01476; EC 3.5.3.1]
L3i22_097390: hypothetical protein [K01476; EC 3.5.3.1]
speC (L3i22_034930): ornithine decarboxylase [K01581; EC 4.1.1.17]

The pathway described above: Efferocytosis - Actinoplanes sp. L3-i22
KEGG pathway actl04148
Class: Cellular Processes > Transport and catabolism
